One subsystem of filtered-Reactions.tbl (DriesClose/Validation-PaRMMoSaHN), a genome-scale metabolic model of an organism or community that the file does not name: 4 reactions and 5 genes.

1. Carbon-dioxide:ammonia ligase (ADP-forming,carbamate-phosphorylating), EC 6.3.4.16, 2.7.2.5
   CO2 + H2O + NH3 + 2 ATP -> 3 H+ + 2 ADP + Phosphate + Carbamoylphosphate  (cytosol)
   Genes: KMAKEL_05115 or KMAKEL_11735 or KMAKEL_12710
   KEGG R00149; MetaNetX MNXR96884

2. Carbamoyl-phosphate:L-ornithine carbamoyltransferase, EC 2.1.3.3
   Carbamoylphosphate + Ornithine -> H+ + Phosphate + Citrulline  (cytosol)
   KEGG R01398; MetaNetX MNXR102137

3. L-Citrulline:L-aspartate ligase (AMP-forming), EC 6.3.4.5
   ATP + L-Aspartate + Citrulline -> 2 H+ + AMP + PPi + L-Argininosuccinate  (cytosol)
   Genes: KMAKEL_05600
   MetaNetX MNXR95949

4. 2-(Nomega-L-arginino)succinate arginine-lyase (fumarate-forming), EC 4.3.2.1
   L-Argininosuccinate <-> Fumarate + L-Arginine  (cytosol)
   Genes: KMAKEL_01325
   MetaNetX MNXR95948

Genes: KMAKEL_05115, KMAKEL_11735, KMAKEL_12710, KMAKEL_01325, KMAKEL_05600

Subsystem: urea cycle